AGORA2 Cutibacterium acnes HL096PA1: Arginine and proline metabolism
Organism: Cutibacterium acnes HL096PA1
26 reactions and 30 genes.

- 1-Pyrroline-4-hydroxy-2-carboxylate + Water + proton <=> 2,5-Dioxopentanoate + Ammonium in the cytosol. 1-Pyrroline-4-hydroxy-2-carboxylate aminohydrolase (decyclizing) (EC 3.5.4.22), encoded by PAGK_RS08765 or WP_032500438.1.
- 5-Deoxyadenosine + Water => 5-deoxyribose + Adenine in the cytosol. 5-deoxyadenosine nuclosidase, no gene assigned.
- N-acetyl-L-glutamate(2-) + ATP => N-acetyl-L-gamma-glutamyl phosphate(3-) + ADP in the cytosol. acetylglutamate kinase (EC 2.7.2.8), encoded by 1134454.3.920_19_1.peg.
- N(2)-acetyl-L-ornithine + 2-Oxoglutarate <=> 2-acetamido-5-oxopentanoate + L-glutamate in the cytosol. acetylornithine transaminase (EC 2.6.1.11), encoded by 1134454.3.919_7.peg.
- ATP + L-glutamate => ADP + L-Glutamate 5-phosphate in the cytosol. glutamate 5-kinase (EC 2.7.2.11), encoded by 1134454.3.1428.peg.
- L-Glutamate 5-phosphate + proton + Nicotinamide adenine dinucleotide phosphate - reduced <=> L-Glutamate 5-semialdehyde + Nicotinamide adenine dinucleotide phosphate + hydrogenphosphate in the cytosol. Glutamate-5-semialdehyde dehydrogenase, reversible (EC 1.2.1.41), encoded by 1134454.3.1427.peg.
- 2-Oxocarboxylate + Ornithine <=> L-Glutamate 5-semialdehyde + proton + L-2-Amino acid in the cytosol. L-Ornithine:2-oxo-acid aminotransferase, encoded by WP_002518122.1.
- 2-Oxoglutarate + Ornithine <=> 3,4-Dihydro-2H-Pyrrole-2-carboxylate + L-glutamate + Water + proton in the cytosol. L-ornithine:2-oxoglutarate aminotransferase, encoded by WP_002518122.1.
- S-Adenosyl-L-methionine + proton => S-Adenosylmethioninamine + Carbon dioxide in the cytosol. Adenosylmethionine Decarboxylase (EC 4.1.1.50), no gene assigned.
- Allophanate + Water + 3 proton => 2 Carbon dioxide + 2 Ammonium in the cytosol. allophanate hydrolase (EC 3.5.1.54), encoded by (WP_002513006.1 or WP_002519980.1) or (PAGK_RS01630 and PAGK_RS01625).
- 4-Aminobutanoate + L-arginine <=> 4-Guanidinobutanoate + Ornithine in the cytosol. L-Arginine:glycine amidinotransferase, encoded by PAGK_RS02425 or WP_002520051.1.
- 2-Oxoglutarate + Ornithine => L-Glutamate 5-semialdehyde + L-glutamate in the cytosol. ornithine transaminase (EC 2.6.1.13), encoded by WP_002518122.1.
- L-arginine + Water => L-citrulline + Ammonium in the cytosol. Arginine deiminase (EC 3.5.3.6), encoded by (PAGK_RS08050 or WP_002547822.1) or (PAGK_RS08050 or WP_002547822.1).
- ATP + Carbon dioxide + Ammonium <=> ADP + Carbamoyl phosphate + 2 proton in the cytosol. Carbamate kinase (EC 2.7.2.2), encoded by PAGK_RS08040 or WP_002515151.1.
- N(2)-acetyl-L-ornithine + Carbamoyl phosphate => N-Acetyl-L-citrulline + hydrogenphosphate in the cytosol. N-acetylornithine carbamoyltransferase (EC 2.1.3.9), encoded by WP_002517325.1 or PAGK_RS11575.
- creatinine + Water + proton <=> N-Methylhydantoin + Ammonium in the cytosol. Creatinine iminohydrolase, encoded by PAGK_RS08755.
- 2-Oxoglutarate + erythro-4-hydroxy-L-glutamate(1-) => 4-hydroxy-2-oxoglutarate(2-) + L-glutamate in the cytosol. L-Erythro-4-Hydroxyglutamate:2-Oxoglutarate Aminotransferase (EC 2.6.1.1), encoded by PAGK_RS12825.
- 4-hydroxy-2-oxoglutarate(2-) <=> glyoxylate + Pyruvate in the cytosol. 2-dehydro-3-deoxy-phosphogluconate aldolase (EC 4.1.2.14), encoded by (PAGK_RS02040 and PAGK_RS02040) or PAGK_RS02040.
- gamma-glutamyl-gamma-butyraldehyde + Water + Nicotinamide adenine dinucleotide phosphate <=> gamma-glutamyl-gamma aminobutyric acid + 2 proton + Nicotinamide adenine dinucleotide phosphate - reduced in the cytosol. gamma-glutamyl-gamma aminobutyric acid dehydrogenase (EC 1.2.1.-), encoded by PAGK_RS01780 or WP_011183651.1.
- gamma-glutamyl-gamma-butyraldehyde + Water + Nicotinamide adenine dinucleotide <=> gamma-glutamyl-gamma aminobutyric acid + 2 proton + Nicotinamide adenine dinucleotide - reduced in the cytosol. Gamma-glutamyl-gamma aminobutyric acid dehydrogenase, NAD (EC 1.2.1.-), encoded by WP_011183651.1 or PAGK_RS01780.
- 5-Methylthioadenosine + Water => 5-Methylthio-D-ribose + Adenine in the cytosol. methylthioadenosine nucleosidase (EC 3.2.2.16), encoded by PAGK_RS05570 and (PAGK_RS05570 or WP_002518978.1).
- Nicotinamide adenine dinucleotide phosphate + L-proline <=> 1-Pyrroline-5-carboxylate + 2 proton + Nicotinamide adenine dinucleotide phosphate - reduced in the cytosol. L-ProlineNADP+ 5-oxidoreductase (EC 1.5.1.2), encoded by PAGK_RS01785 or WP_002517422.1.
- Nicotinamide adenine dinucleotide + L-proline => 1-Pyrroline-5-carboxylate + 2 proton + Nicotinamide adenine dinucleotide - reduced in the cytosol. L-ProlineNAD+ 5-Oxidoreductase (EC 1.5.1.2, 1.5.99.8), encoded by WP_002517422.1 or PAGK_RS01785.
- Flavin adenine dinucleotide oxidized + L-proline => 1-Pyrroline-5-carboxylate + Flavin adenine dinucleotide reduced + proton in the cytosol. Proline Dehydrogenase (EC 1.5.-.-, 1.5.99.8), encoded by PAGK_RS01770 or PAGK_RS07860.
- trans-4-hydroxy-L-proline + Flavin adenine dinucleotide oxidized <=> L-1-Pyrroline-3-hydroxy-5-carboxylate + Flavin adenine dinucleotide reduced + proton in the cytosol. Proline dehydrogenase (trans-4-Hydroxy-L-proline) (EC 1.5.99.8), encoded by PAGK_RS01770 or PAGK_RS07860.
- 2 Water + 2 proton + N2-Succinyl-L-arginine => Carbon dioxide + 2 Ammonium + N2-Succinyl-L-ornithine in the cytosol. Succinylarginine dihydrolase (EC 2.6.1.69), encoded by WP_002547822.1 or PAGK_RS08050.